One subsystem of AGORA2 Salmonella enterica subsp enterica serovar Enteritidis str CDC 2010K 1441, a genome-scale metabolic model of Salmonella enterica subsp enterica serovar Enteritidis str CDC 2010K 1441, version 2.01: 11 reactions and 17 genes.

1. S Propane 1 2 diol dehydratase, EC 4.2.1.28
   (S)-propane-1,2-diol → Water + Propanal  (cytosol)
   Genes: SEEE1441_RS27920 or SEEE1441_RS27930 or SEEE1441_RS27925

2. Acetoacetyl Coenzyme A:Acetate Coa-Transferase, EC 6.2.1.16
   Acetoacetate + ATP + Coenzyme A → Acetoacetyl-CoA + AMP + Diphosphate  (cytosol)
   Genes: SEEE1441_RS45690 and unknown gene

3. 2-Oxobutanoate formate lyase, EC 2.3.1.54
   2-Oxobutanoate + Coenzyme A → Formate + Propanoyl-CoA  (cytosol)
   Genes: (SEEE1441_RS43610 or SEEE1441_RS34015 or SEEE1441_RS44045 or SEEE1441_RS26800) or SEEE1441_RS26800

4. 2-Methylcitrate Synthase, EC 2.3.3.5
   Water + Oxaloacetate + Propanoyl-CoA → 2-methylcitrate(3-) + Coenzyme A + proton  (cytosol)
   Genes: SEEE1441_RS32060

5. 2-methylcitrate dehydratase, EC 4.2.1.79
   2-methylcitrate(3-) → (Z)-but-2-ene-1,2,3-tricarboxylate + Water  (cytosol)
   Genes: SEEE1441_RS32065

6. 2-methylisocitrate dehydratase, EC 4.2.1.99
   (Z)-but-2-ene-1,2,3-tricarboxylate + Water → (2S,3R)-3-hydroxybutane-1,2,3-tricarboxylate  (cytosol)

7. methylisocitrate lyase, EC 4.1.3.30
   (2S,3R)-3-hydroxybutane-1,2,3-tricarboxylate ⇌ Pyruvate + Succinate  (cytosol)
   Genes: SEEE1441_RS32055

8. Phosphate acetyltransferase, EC 2.3.1.8
   hydrogenphosphate + Propanoyl-CoA → Coenzyme A + Propanoyl phosphate  (cytosol)
   Genes: SEEE1441_RS35035

9. Propionate kinase, EC 2.7.2.1
   ADP + Propanoyl phosphate ⇌ ATP + Propionate  (cytosol)
   Genes: (SEEE1441_RS26805 or SEEE1441_RS35030) or SEEE1441_RS26805 or SEEE1441_RS28005

10. Acetate Coenzyme A Ligase (ADP-Forming), EC 6.2.1.13
   ATP + Coenzyme A + Propionate → ADP + hydrogenphosphate + Propanoyl-CoA  (cytosol)
   Genes: SEEE1441_RS31220 and SEEE1441_RS32070

11. Acetyl Coenzyme A Synthase (Propionate), EC 6.2.1.17
   ATP + Coenzyme A + Propionate → AMP + Propanoyl-CoA + Diphosphate  (cytosol)
   Genes: SEEE1441_RS32070

Subsystem: Propanoate metabolism